One subsystem of KBase model GCF_000016165.1, a genome-scale metabolic model of Desulforamulus reducens MI-1: 9 reactions and 11 genes.
The model file names no subsystems; reactions are grouped by the subsystem or pathway that their identifiers have in BiGG, VMH, KEGG or MetaCyc, so a group may be only a fragment of its pathway.

- CDP-glucose => H2O + CDP-4-dehydro-6-deoxy-D-glucose in the cytosol. CDPglucose 4,6-hydro-lyase (EC 4.2.1.45), encoded by DRED_RS10120.
- NADP + UDP-MurNAc <=> NADPH + H+ + UDP-N-acetylglucosamine enolpyruvate in the cytosol. UDP-N-acetylmuramate:NADP+ oxidoreductase (EC 1.1.1.158, 1.3.1.98), encoded by DRED_RS03640.
- UDP-N-acetylglucosamine + Phosphoenolpyruvate <=> Phosphate + UDP-N-acetylglucosamine enolpyruvate in the cytosol. Phosphoenolpyruvate:UDP-N-acetyl-D-glucosamine 1-carboxyvinyl-transferase (EC 2.5.1.7), encoded by DRED_RS16745 and DRED_RS03645 and DRED_RS17490.
- Acetyl-CoA + D-Glucosamine1-phosphate => CoA + H+ + N-Acetyl-D-glucosamine1-phosphate in the cytosol. Acetyl-CoA:D-glucosamine-1-phosphate N-acetyltransferase (EC 2.3.1.157), encoded by DRED_RS00550.
- UTP + N-Acetyl-D-glucosamine1-phosphate <=> PPi + UDP-N-acetylglucosamine in the cytosol. UTP:N-acetyl-alpha-D-glucosamine-1-phosphate uridylyltransferase (EC 2.7.7.23), encoded by DRED_RS00550.
- H2O + UDP-N-acetylglucosamine => UDP + N-Acetyl-D-mannosamine in the cytosol. UDP-N-acetyl-D-glucosamine 2-epimerase (EC 3.2.1.183, 5.1.3.14), encoded by DRED_RS16800 and DRED_RS16145.
- UDP-N-acetylglucosamine <=> UDP-N-acetyl-D-galactosamine in the cytosol. UDP-N-acetyl-D-glucosamine 4-epimerase (EC 5.1.3.2, 5.1.3.7), encoded by DRED_RS16000 and DRED_RS10115.
- UDP-N-acetylglucosamine <=> UDP-N-acetyl-D-mannosamine in the cytosol. UDP-N-acetyl-D-glucosamine 2-epimerase (EC 5.1.3.14), encoded by DRED_RS16800 and DRED_RS16145.
- D-Glucosamine1-phosphate <=> D-Glucosamine phosphate in the cytosol. D-Glucosamine 1-phosphate 1,6-phosphomutase (EC 5.4.2.10), encoded by DRED_RS01575.

Subsystem: Amino sugar and nucleotide sugar metabolism